Phosphatidylcholine Biosynthesis PC(16:0/22:4(7Z,10Z,13Z,16Z)) (SMP0014326, PW015197)

Organism: Homo sapiens
Category: Metabolite Pathway / Metabolic

Description:
Phosphatidylcholines (PC) are a class of phospholipids that incorporate a phosphocholine headgroup into a diacylglycerol backbone. They are the most abundant phospholipid in eukaryotic cell membranes and has both structural and signalling roles. In eukaryotes, there exist two phosphatidylcholine biosynthesis pathways: the Kennedy pathway and the methylation pathway. The Kennedy pathway begins with the direct phosphorylation of free choline into phosphocholine followed by conversion into CDP-choline and subsequently phosphatidylcholine. It is the major synthesis route in animals. The methylation pathway involves the 3 successive methylations of phosphatidylethanolamine to form phosphatidylcholine. The first reaction of the Kennedy pathway involves the cytosol-localized enzyme choline/ethanolamine kinase catalyzing the conversion of choline into phosphocholine. Second, choline-phosphate cytidylyltransferase, localized to the endoplasmic reticulum membrane, catalyzes the conversion of phosphocholine to CDP-choline. Last, choline/ethanolaminephosphotransferase catalyzes phosphatidylcholine biosynthesis from CDP-choline. It requires either magnesium or manganese ions as cofactors. A parallel Kennedy pathway forms phosphatidylethanolamine from ethanolamine - the only difference being a different enzyme, ethanolamine-phosphate cytidylyltransferase, catalyzing the second step. Phosphatidylethanolamine is also synthesized from phosphatidylserine in the mitochondrial membrane by phosphatidylserine decarboxylase. Phosphatidylethanolamine funnels into the methylation pathway in which phosphatidylethanolamine N-methyltransferase (PEMT) then catalyzes three sequential N-methylation steps to convert phosphatidylethanolamine to phosphatidylcholine. PEMT uses S-adenosyl-L-methionine as a methyl donor.

Proteins:
Phosphatidylethanolamine N-methyltransferase (PEMT, Q9UBM1); Phosphatidylserine decarboxylase proenzyme (PISD, Q9UG56); Ethanolamine-phosphate cytidylyltransferase (PCYT2, Q99447); Choline/ethanolaminephosphotransferase 1 (CEPT1, Q9Y6K0); Choline kinase alpha (CHKA, P35790); Choline-phosphate cytidylyltransferase A (PCYT1A, P49585)

Metabolites:
Adenosine diphosphate; Adenosine triphosphate; CDP-Choline; CDP-Ethanolamine; Carbon dioxide; Choline; Cytidine monophosphate; Cytidine triphosphate; DG(16:0/22:4(7Z,10Z,13Z,16Z)/0:0); Ethanolamine; Hydrogen Ion; O-Phosphoethanolamine; PC(16:0/22:4(7Z,10Z,13Z,16Z)); PE(16:0/22:4(7Z,10Z,13Z,16Z)); PE-NMe(16:0/22:4(7Z,10Z,13Z,16Z)); PE-NMe2(16:0/22:4(7Z,10Z,13Z,16Z)); PS(16:0/22:4(7Z,10Z,13Z,16Z)); Phosphorylcholine; Pyrophosphate; S-Adenosylhomocysteine; S-Adenosylmethionine

Reactions and transport:
1. PS(16:0/22:4(7Z,10Z,13Z,16Z)) => PE(16:0/22:4(7Z,10Z,13Z,16Z)) + Carbon dioxide; catalysed by Phosphatidylserine decarboxylase proenzyme (PISD)
2. PE(16:0/22:4(7Z,10Z,13Z,16Z)) + S-Adenosylmethionine => S-Adenosylhomocysteine + PE-NMe(16:0/22:4(7Z,10Z,13Z,16Z)); catalysed by Phosphatidylethanolamine N-methyltransferase (PEMT)
3. PE-NMe(16:0/22:4(7Z,10Z,13Z,16Z)) + S-Adenosylmethionine => S-Adenosylhomocysteine + PE-NMe2(16:0/22:4(7Z,10Z,13Z,16Z)); catalysed by Phosphatidylethanolamine N-methyltransferase (PEMT); EC 2.1.1.71
4. PE-NMe2(16:0/22:4(7Z,10Z,13Z,16Z)) + S-Adenosylmethionine => PC(16:0/22:4(7Z,10Z,13Z,16Z)) + S-Adenosylhomocysteine; catalysed by Phosphatidylethanolamine N-methyltransferase (PEMT); EC 2.1.1.71
5. Ethanolamine + Adenosine triphosphate => Adenosine diphosphate + Hydrogen Ion + O-Phosphoethanolamine; catalysed by Choline kinase alpha (CHKA); EC 2.7.1.82
6. Cytidine triphosphate + O-Phosphoethanolamine => CDP-Ethanolamine + Pyrophosphate; catalysed by Ethanolamine-phosphate cytidylyltransferase (PCYT2); EC 2.7.7.14
7. CDP-Ethanolamine + DG(16:0/22:4(7Z,10Z,13Z,16Z)/0:0) => Cytidine monophosphate + PE(16:0/22:4(7Z,10Z,13Z,16Z)); catalysed by Choline/ethanolaminephosphotransferase 1 (CEPT1)
8. Choline + Adenosine triphosphate => Adenosine diphosphate + Phosphorylcholine; catalysed by Choline kinase alpha (CHKA)
9. Cytidine triphosphate + Phosphorylcholine => CDP-Choline + Pyrophosphate; catalysed by Choline-phosphate cytidylyltransferase A (PCYT1A); EC 2.7.7.15
10. DG(16:0/22:4(7Z,10Z,13Z,16Z)/0:0) + CDP-Choline => Cytidine monophosphate + PC(16:0/22:4(7Z,10Z,13Z,16Z)) + Hydrogen Ion; catalysed by Choline/ethanolaminephosphotransferase 1 (CEPT1)

References:
PMID 19915674, PMID 22791820, PMID 10893425, PMID 24387990, PMID 24387991, PMID 7918629, PMID 9083101, PMID 14702039